A KEGG organism pathway
Organism: Mesorhizobium sp. Pch-S (Prokaryotes > Bacteria > Alphaproteobacteria > Mesorhizobium)
Derived from the reference map by orthology, which does not show that the pathway is active here.

## Reaction sequence 1 (genes listed for only part of it)
(1) L-Lysine => N6-Hydroxy-L-lysine. L-Lysine + Oxygen + NADPH + H+ <=> N6-Hydroxy-L-lysine + NADP+ + H2O (R00448, EC 1.14.13.59). Catalysed by lysine N6-hydroxylase: C1M53_02775.
(2) N6-Hydroxy-L-lysine => N6-Acetyl-N6-hydroxy-L-lysine. Reaction R03168. No gene is listed for this step.
(3) N6-Acetyl-N6-hydroxy-L-lysine + Citrate => N2-Citryl-N6-acetyl-N6-hydroxy-L-lysine. Citrate + N6-Acetyl-N6-hydroxy-L-lysine + ATP <=> N2-Citryl-N6-acetyl-N6-hydroxy-L-lysine + AMP + Diphosphate (R10090, EC 6.3.2.38). Catalysed by N2-citryl-N6-acetyl-N6-hydroxylysine synthase: C1M53_02790.
(4) N2-Citryl-N6-acetyl-N6-hydroxy-L-lysine => Aerobactin. N2-Citryl-N6-acetyl-N6-hydroxy-L-lysine + N6-Acetyl-N6-hydroxy-L-lysine + ATP <=> Aerobactin + AMP + Diphosphate (R10091, EC 6.3.2.39). Catalysed by aerobactin synthase: C1M53_02780.

The pathway described above: Biosynthesis of various siderophores - Mesorhizobium sp. Pch-S
KEGG pathway mesp00975
Class: Metabolism > Biosynthesis of other secondary metabolites
